Sulfur cycle - Pectobacterium parmentieri RNS 08-42-1A
KEGG pathway ppar01320
Organism: Pectobacterium parmentieri RNS 08-42-1A (Prokaryotes > Bacteria > Enterobacteria > Pectobacterium)
Derived from the reference map by orthology, which does not show that the pathway is active here.
Class: Pathway map

Assimilatory sulfate reduction, sulfate => H2S (module M00176, complete in this genome)
(1) Sulfate => Adenylyl sulfate. ATP + Sulfate <=> Diphosphate + Adenylyl sulfate (R00529, EC 2.7.7.4). Catalysed by sulfate adenylyltransferase subunit 1: A8F97_01015; sulfate adenylyltransferase subunit 2: A8F97_01010.
(2) Adenylyl sulfate => 3'-Phosphoadenylyl sulfate. ATP + Adenylyl sulfate <=> ADP + 3'-Phosphoadenylyl sulfate (R00509, EC 2.7.1.25). Catalysed by adenylylsulfate kinase: A8F97_01020.
(3) 3'-Phosphoadenylyl sulfate => Sulfite. Thioredoxin + 3'-Phosphoadenylyl sulfate <=> Thioredoxin disulfide + Sulfite + Adenosine 3',5'-bisphosphate (R02021, EC 1.8.4.8). Catalysed by phosphoadenosine phosphosulfate reductase: A8F97_00975.
(4) Sulfite => Hydrogen sulfide. Hydrogen sulfide + 3 NADP+ + 3 H2O <=> Sulfite + 3 NADPH + 3 H+ (R00858, EC 1.8.1.2). Catalysed by sulfite reductase (NADPH) flavoprotein alpha-component: A8F97_00965, A8F97_15100; sulfite reductase (NADPH) hemoprotein beta-component: A8F97_00970.

Further reactions
* Hydrogen sulfide => L-Cysteine. O-Acetyl-L-serine + Hydrogen sulfide <=> L-Cysteine + Acetate (R00897, EC 2.5.1.47). Catalysed by cysteine synthase: A8F97_02370, A8F97_13870.

Modules complete in this genome
* Cysteine biosynthesis, serine => cysteine (M00021)
* Assimilatory sulfate reduction, sulfate => H2S (M00176)
